Roseibacterium-elongatum (paromita98/RECONSTRUCTION-OF-GENOME-SCALE-METABOLIC-MODEL): 2,5-xylenol and 3,5-xylenol degradation
Organism: Roseicyclus elongatus
19 reactions and 5 genes.

- H2O + NADP + p-Hydroxybenzaldehyde <=> 2 H+ + NADPH + 4-Hydroxybenzoate in the cytosol. 4-Hydroxybenzaldehyde:NADP+ oxidoreductase (EC 1.2.1.7), no gene assigned.
- NAD + Phenylcarbinol <=> H+ + NADH + Benzaldehyde in the cytosol. Aromatic alcohol:NAD+ oxidoreductase (EC 1.1.1.90), no gene assigned.
- H2O + NADP + Benzaldehyde <=> 2 H+ + NADPH + Benzoate in the cytosol. benzaldehyde:NADP+ oxidoreductase (EC 1.2.1.7), no gene assigned.
- H+ + NADH + Cyclohexanone <=> NAD + Hexalin in the cytosol. cyclohexanol:NAD+ oxidoreductase (EC 1.1.1.90), no gene assigned.
- NAD + 2-phenylethanol <=> H+ + NADH + alpha-Tolualdehyde in the cytosol. Phenylethylalcohol:NAD+ oxidoreductase (EC 1.1.1.1), no gene assigned.
- D-Citramalate <=> H2O + Citraconate in the cytosol. (R)-2-Methylmalate hydro-lyase (EC 4.2.1.35), encoded by NZ_CP004372_1_1228113_1227511 and NZ_CP004372_1_1233693_1232293.
- NAD + Tyrosol <=> H+ + NADH + 4-Hydroxyphenylacetaldehyde in the cytosol. 4-Hydroxyphenylethanol:NAD+ oxidoreductase (EC 1.1.1.1), no gene assigned.
- NAD + p-Cumic alcohol <=> H+ + NADH + Cuminaldehyde in the cytosol. p-Cumic alcohol:NAD+ oxidoreductase (EC 1.1.1.90), no gene assigned.
- NAD + 4-Tolylcarbinol <=> H+ + NADH + p-Tolualdehyde in the cytosol. 4-Methylbenzyl alcohol:NAD+ oxidoreductase (EC 1.1.1.90), no gene assigned.
- H2O + NADP + p-Tolualdehyde <=> 2 H+ + NADPH + Toluate in the cytosol. p-Methylbenzaldehyde:NADP+ oxidoreductase (EC 1.2.1.28), encoded by NZ_CP004372_1_1262286_1260907 or NZ_CP004372_1_2198510_2197071 or NZ_CP004372_1_3537400_3535985.
- H2O + NAD + p-Tolualdehyde <=> 2 H+ + NADH + Toluate in the cytosol. Benzaldehyde dehydrogenase (EC 1.2.1.7), no gene assigned.
- NAD + 3-methylbenzylalcohol <=> H+ + NADH + m-Tolualdehyde in the cytosol. Benzyl alcohol dehydrogenase (EC 1.1.1.90), no gene assigned.
- H2O + NADP + m-Tolualdehyde <=> 2 H+ + NADPH + m-toluate in the cytosol. rxn03935 (EC 1.2.1.28), encoded by NZ_CP004372_1_1262286_1260907 or NZ_CP004372_1_2198510_2197071 or NZ_CP004372_1_3537400_3535985.
- H2O + NAD + m-Tolualdehyde <=> 2 H+ + NADH + m-toluate in the cytosol. Benzaldehyde dehydrogenase (EC 1.2.1.7), no gene assigned.
- NAD + 2-Methylbenzyl alcohol <=> H+ + NADH + o-Tolualdehyde in the cytosol. rxn03650 (EC 1.1.1.90), no gene assigned.
- H2O + NADP + o-Tolualdehyde <=> 2 H+ + NADPH + o-Toluate in the cytosol. rxn03934 (EC 1.2.1.28), encoded by NZ_CP004372_1_1262286_1260907 or NZ_CP004372_1_2198510_2197071 or NZ_CP004372_1_3537400_3535985.
- H2O + NADP + 3-Hydroxybenzaldehyde <=> 2 H+ + NADPH + 3-Hydroxybenzoate in the cytosol. 3-hydroxybenzaldehyde:NADP+ oxidoreductase (EC 1.2.1.7), no gene assigned.
- H+ + O2 + NADH + 3-Hydroxybenzoate => H2O + NAD + Gentisate in the cytosol. 3-hydroxybenzoate,NADH:oxygen oxidoreductase (6-hydroxylating) (EC 1.14.13.24), no gene assigned.
- O2 + Gentisate => H+ + Maleylpyruvate in the cytosol. Gentisate:oxygen 1,2-oxidoreductase (decyclizing) (EC 1.13.11.4), no gene assigned.

Genes: NZ_CP004372_1_1228113_1227511, NZ_CP004372_1_1233693_1232293, NZ_CP004372_1_1262286_1260907, NZ_CP004372_1_2198510_2197071, NZ_CP004372_1_3537400_3535985